Aminobenzoate degradation in Neisseria meningitidis (strain alpha14)
Subsystem of Path2Models BMID000000140349, a genome-scale metabolic model of Neisseria meningitidis (strain alpha14). It holds 1 reaction and 1 gene.
The model assigns no subsystems; reactions are grouped by the KEGG pathway of their KEGG reaction, so a group may be only a fragment of its pathway. Arrows are two-way because the pipeline did not curate directions.

- 2 H2O + benzonitrile <=> NH4(+) + benzoate in the intracellular. Nitrile aminohydrolase (EC 3.5.5.1, 3.5.5.5, 3.5.5.7), encoded by NMO_1599. KEGG R05591.